draft (petemeng/metagenomics-best-practices): Cell Envelope Biosynthesis
Organism: an organism or community that the file does not name
38 reactions and 26 genes.
The model file names no subsystems; reactions are grouped by the subsystem or pathway that their identifiers have in BiGG, VMH, KEGG or MetaCyc, so a group may be only a fragment of its pathway.

reaction | equation | compartment | EC | gene rule | PMID
3-hydroxyacyl-[acyl-carrier-protein] dehydratase (n-C8:0) | (R)-3-Hydroxyoctanoyl-[acyl-carrier protein] => H2O + Trans-Oct-2-enoyl-[acyl-carrier protein] | cytosol | 2.3.1.-, 2.3.1.85, 2.3.1.86, 4.2.1.58, 4.2.1.59, 4.2.1.61 | SGB_021__k141_23862_7 or SGB_021__k141_31727_15 or SGB_021__k141_35440_9 | -
Enoyl-[acyl-carrier-protein] reductase (NADH) (n-C8:0) | H+ + Nicotinamide adenine dinucleotide - reduced + Trans-Oct-2-enoyl-[acyl-carrier protein] => Nicotinamide adenine dinucleotide + Octanoyl-ACP (n-C8:0ACP) | cytosol | 2.3.1.- | SGB_021__k141_46679_37 | -
Fatty-acyl-ACP hydrolase | H2O + Octanoyl-ACP (n-C8:0ACP) => Acyl carrier protein + H+ + Octanoate (n-C8:0) | cytosol | 3.1.2.21 | SGB_021__k141_41402_24 | -
Acyl-[acyl-carrier-protein] synthetase  (n-C14:1) | Acyl carrier protein + ATP + Tetradecenoate (n-C14:1) => AMP + Diphosphate + Cis-tetradec-7-enoyl-[acyl-carrier protein] (n-C14:1) | cytosol | 6.2.1.20 | SGB_021__k141_39955_5 or SGB_021__k141_41678_7 or SGB_021__k141_55030_5 | -
Fatty-acyl-ACP hydrolase | H2O + Cis-tetradec-7-enoyl-[acyl-carrier protein] (n-C14:1) => Acyl carrier protein + H+ + Tetradecenoate (n-C14:1) | cytosol | 3.1.2.14 | SGB_021__k141_21026_2 | -
Acyl-[acyl-carrier-protein] synthetase  (n-C16:1) | Acyl carrier protein + ATP + Hexadecenoate (n-C16:1) => AMP + Cis-hexadec-9-enoyl-[acyl-carrier protein] (n-C16:1) + Diphosphate | cytosol | - | SGB_021__k141_39955_5 or SGB_021__k141_41678_7 or SGB_021__k141_55030_5 | -
Fatty-acyl-ACP hydrolase | H2O + Cis-hexadec-9-enoyl-[acyl-carrier protein] (n-C16:1) => Acyl carrier protein + H+ + Hexadecenoate (n-C16:1) | cytosol | 3.1.2.14 | SGB_021__k141_21026_2 | -
Acyl-[acyl-carrier-protein] synthetase  (n-C12:0) | Acyl carrier protein + ATP + Dodecanoate (n-C12:0) => AMP + Dodecanoyl-ACP (n-C12:0ACP) + Diphosphate | cytosol | 6.2.1. | SGB_021__k141_39955_5 or SGB_021__k141_41678_7 or SGB_021__k141_55030_5 | -
Fatty-acyl-ACP hydrolase | Dodecanoyl-ACP (n-C12:0ACP) + H2O => Acyl carrier protein + Dodecanoate (n-C12:0) + H+ | cytosol | 3.1.2.21 | SGB_021__k141_1218_4 or SGB_021__k141_21026_2 | -
Acyl-[acyl-carrier-protein] synthetase  (n-C8:0) | Acyl carrier protein + ATP + Octanoate (n-C8:0) => AMP + Octanoyl-ACP (n-C8:0ACP) + Diphosphate | cytosol | 6.2.1. | SGB_021__k141_39955_5 or SGB_021__k141_41678_7 or SGB_021__k141_55030_5 | -
Enoyl-[acyl-carrier-protein] reductase (NADPH) (n-C8:0) | H+ + Nicotinamide adenine dinucleotide phosphate - reduced + Trans-Oct-2-enoyl-[acyl-carrier protein] => Nicotinamide adenine dinucleotide phosphate + Octanoyl-ACP (n-C8:0ACP) | cytosol | 2.3.1.86 | SGB_021__k141_46679_37 | -
D-alanine-D-alanine ligase (reversible) | 2 D-Alanine + ATP <=> ADP + D-Alanyl-D-alanine + H+ + Phosphate | cytosol | 6.3.2.4 | SGB_021__k141_25938_4 | -
UDP-N-acetylmuramoyl-L-alanyl-D-glutamyl-meso-2,6-diaminopimeloyl-D-alanyl-D-alanine synthetase | D-Alanyl-D-alanine + ATP + UDP-N-acetylmuramoyl-L-alanyl-D-gamma-glutamyl-meso-2,6-diaminopimelate => ADP + H+ + Phosphate + UDP-N-acetylmuramoyl-L-alanyl-D-glutamyl-meso-2,6-diaminopimeloyl-D-alanyl-D-alanine | cytosol | 6.3.2.10 | - | -
Phospho-N-acetylmuramoyl-pentapeptide-transferase (meso-2,6-diaminopimelate) | Undecaprenyl phosphate + UDP-N-acetylmuramoyl-L-alanyl-D-glutamyl-meso-2,6-diaminopimeloyl-D-alanyl-D-alanine => Undecaprenyl-diphospho-N-acetylmuramoyl-L-alanyl-D-glutamyl-meso-2,6-diaminopimeloyl-D-alanyl-D-alanine + UMP | cytosol | 2.7.8.13 | - | -
UDP-N-acetylglucosamine-N-acetylmuramyl-(pentapeptide)pyrophosphoryl-undecaprenol N-acetylglucosamine transferase | UDP-N-acetyl-D-glucosamine + Undecaprenyl-diphospho-N-acetylmuramoyl-L-alanyl-D-glutamyl-meso-2,6-diaminopimeloyl-D-alanyl-D-alanine => H+ + Undecaprenyl-diphospho-N-acetylmuramoyl-(N-acetylglucosamine)-L-ala-D-glu-meso-2,6-diaminopimeloyl-D-ala-D-ala + UDP | cytosol | 2.4.1.227 | - | -
Fatty-acid-CoA ligase (dodecanoate transport via vectoral Co-A coupling) | ATP [cytosol] + Coenzyme A [cytosol] + Dodecanoate (n-C12:0) [periplasm] + H+ [periplasm] => AMP [cytosol] + Dodecanoyl-CoA (n-C12:0CoA) [cytosol] + H+ [cytosol] + Diphosphate [cytosol] | several | - | SGB_021__k141_42656_9 | -
Fatty-acid-CoA ligase (tetradecanoate transport via vectoral Co-A coupling) | ATP [cytosol] + Coenzyme A [cytosol] + H+ [periplasm] + Tetradecanoate (n-C14:0) [periplasm] => AMP [cytosol] + H+ [cytosol] + Diphosphate [cytosol] + Tetradecanoyl-CoA (n-C14:0CoA) [cytosol] | several | - | SGB_021__k141_42656_9 | -
Fatty-acid-CoA ligase (tetradecenoate transport via vectoral Co-A coupling) | ATP [cytosol] + Coenzyme A [cytosol] + H+ [periplasm] + Tetradecenoate (n-C14:1) [periplasm] => AMP [cytosol] + H+ [cytosol] + Diphosphate [cytosol] + Tetradecenoyl-CoA (n-C14:1CoA) [cytosol] | several | - | SGB_021__k141_42656_9 | -
Fatty-acid-CoA ligase (hexadecanoate transport via vectoral Co-A coupling) | ATP [cytosol] + Coenzyme A [cytosol] + H+ [periplasm] + Hexadecanoate (n-C16:0) [periplasm] => AMP [cytosol] + H+ [cytosol] + Palmitoyl-CoA (n-C16:0CoA) [cytosol] + Diphosphate [cytosol] | several | - | SGB_021__k141_42656_9 | -
Fatty-acid-CoA ligase (hexadecenoate transport via vectoral Co-A coupling) | ATP [cytosol] + Coenzyme A [cytosol] + H+ [periplasm] + Hexadecenoate (n-C16:1) [periplasm] => AMP [cytosol] + H+ [cytosol] + Hexadecenoyl-CoA (n-C16:1CoA) [cytosol] + Diphosphate [cytosol] | several | - | SGB_021__k141_42656_9 | -
Fatty-acid-CoA ligase (octadecanoate transport via vectoral Co-A coupling) | ATP [cytosol] + Coenzyme A [cytosol] + H+ [periplasm] + Octadecanoate (n-C18:0) [periplasm] => AMP [cytosol] + H+ [cytosol] + Diphosphate [cytosol] + Stearoyl-CoA (n-C18:0CoA) [cytosol] | several | - | SGB_021__k141_42656_9 | -
Fatty-acid-CoA ligase (octadecenoate transport via vectoral Co-A coupling) | ATP [cytosol] + Coenzyme A [cytosol] + H+ [periplasm] + Octadecenoate (n-C18:1) [periplasm] => AMP [cytosol] + H+ [cytosol] + Octadecenoyl-CoA (n-C18:1CoA) [cytosol] + Diphosphate [cytosol] | several | - | SGB_021__k141_42656_9 | -
Fatty-acid-CoA ligase (octanoate transport via vectoral Co-A coupling) | ATP [cytosol] + Coenzyme A [cytosol] + H+ [periplasm] + Octanoate (n-C8:0) [periplasm] => AMP [cytosol] + H+ [cytosol] + Octanoyl-CoA (n-C8:0CoA) [cytosol] + Diphosphate [cytosol] | several | - | SGB_021__k141_42656_9 | -
Glucosamine-1-phosphate N-acetyltransferase | Acetyl-CoA + D-Glucosamine 1-phosphate => N-Acetyl-D-glucosamine 1-phosphate + Coenzyme A + H+ | cytosol | 2.3.1.157, 2.3.1.4 | SGB_021__k141_37222_4 | -
UDP-N-acetylglucosamine diphosphorylase | N-Acetyl-D-glucosamine 1-phosphate + H+ + UTP => Diphosphate + UDP-N-acetyl-D-glucosamine | cytosol | 2.7.7.23 | SGB_021__k141_1731_6 or SGB_021__k141_37222_4 | -
UDP-N-acetylglucosamine 1-carboxyvinyltransferase | Phosphoenolpyruvate + UDP-N-acetyl-D-glucosamine => Phosphate + UDP-N-acetyl-3-O-(1-carboxyvinyl)-D-glucosamine | cytosol | 2.5.1.7 | - | -
UDP-N-acetylenolpyruvoylglucosamine reductase | H+ + Nicotinamide adenine dinucleotide phosphate - reduced + UDP-N-acetyl-3-O-(1-carboxyvinyl)-D-glucosamine => Nicotinamide adenine dinucleotide phosphate + UDP-N-acetylmuramate | cytosol | 1.3.1.98 | SGB_021__k141_44375_2 or SGB_021__k141_52569_4 | -
UDP-N-acetylmuramoyl-L-alanine synthetase | L-Alanine + ATP + UDP-N-acetylmuramate => ADP + H+ + Phosphate + UDP-N-acetylmuramoyl-L-alanine | cytosol | 6.3.2.8 | - | -
UDP-N-acetylmuramoyl-L-alanyl-D-glutamate synthetase | ATP + D-Glutamate + UDP-N-acetylmuramoyl-L-alanine => ADP + H+ + Phosphate + UDP-N-acetylmuramoyl-L-alanyl-D-glutamate | cytosol | 6.3.2.9 | - | -
UDP-N-acetylmuramoyl-L-alanyl-D-glutamyl-meso-2,6-diaminopimelate synthetase | Meso-2,6-Diaminoheptanedioate + ATP + UDP-N-acetylmuramoyl-L-alanyl-D-glutamate => ADP + H+ + Phosphate + UDP-N-acetylmuramoyl-L-alanyl-D-gamma-glutamyl-meso-2,6-diaminopimelate | cytosol | 6.3.2.13 | SGB_021__k141_38157_1 | -
UTP-glucose-1-phosphate uridylyltransferase (irreversible) | D-Glucose 1-phosphate + H+ + UTP => Diphosphate + UDPglucose | cytosol | 2.7.7.64, 2.7.7.9 | SGB_021__k141_2835_2 | -
Glutamine-fructose-6-phosphate transaminase | D-Fructose 6-phosphate + L-Glutamine => D-Glucosamine 6-phosphate + L-Glutamate | cytosol | 2.6.1.16 | SGB_021__k141_2649_4 or SGB_021__k141_51903_7 | -
Phosphoglucosamine mutase | D-Glucosamine 1-phosphate <=> D-Glucosamine 6-phosphate | cytosol | 5.4.2.10 | - | -
Myo-inositol 1-phosphatase | H2O + 1D-myo-Inositol 1-phosphate => Myo-Inositol + Phosphate | cytosol | 3.1.3.25 | SGB_021__k141_11041_27 or SGB_021__k141_41855_1 or SGB_021__k141_55060_4 or SGB_021__k141_7550_1 | -
Undecaprenyl-diphosphatase | H2O + Undecaprenyl diphosphate => H+ + Phosphate + Undecaprenyl phosphate | cytosol | - | SGB_021__k141_28735_5 | -
Undecaprenyl-diphosphatase (periplasm) | H2O + Undecaprenyl diphosphate => H+ + Phosphate + Undecaprenyl phosphate | extracellular space | - | SGB_021__k141_28735_5 | -
GDP-mannose phyrophosphatase | GDP-D-mannose + H2O => GMP + 2 H+ + D-Mannose 1-phosphate | cytosol | 3.6.1.-, 3.6.1.21 | - | -
Mannose-1-phosphate guanylyltransferase (GDP) | GDP + H+ + D-Mannose 1-phosphate => GDP-D-mannose + Phosphate | cytosol | 2.7.7.22 | SGB_021__k141_53745_11 | -

Genes: SGB_021__k141_23862_7, SGB_021__k141_31727_15, SGB_021__k141_35440_9, SGB_021__k141_39955_5, SGB_021__k141_41678_7, SGB_021__k141_55030_5, SGB_021__k141_25938_4, SGB_021__k141_46679_37, SGB_021__k141_1218_4, SGB_021__k141_21026_2, SGB_021__k141_41402_24, SGB_021__k141_42656_9, SGB_021__k141_37222_4, SGB_021__k141_2835_2, SGB_021__k141_2649_4, SGB_021__k141_51903_7, SGB_021__k141_53745_11, SGB_021__k141_11041_27, SGB_021__k141_41855_1, SGB_021__k141_55060_4, SGB_021__k141_7550_1, SGB_021__k141_38157_1, SGB_021__k141_1731_6, SGB_021__k141_44375_2, SGB_021__k141_52569_4, SGB_021__k141_28735_5